panMegasphaera_elsdenii (korem-lab/pymgpipe): Starch and sucrose metabolism
Organism: Megasphaera elsdenii
10 reactions and 5 genes.

1. Amylomaltase (maltotriose) (AMALT1), EC 2.4.1.25
   Maltose + maltotriose → D-glucose + Maltotetraose  (cytosol)
   Genes: g.28311.CDS.906

2. Amylomaltase (maltotetraose) (AMALT2), EC 2.4.1.25
   Maltose + Maltotetraose → D-glucose + maltopentaose  (cytosol)
   Genes: g.28311.CDS.906

3. Amylomaltase (maltopentaose) (AMALT3), EC 2.4.1.25
   Maltose + maltopentaose → D-glucose + Maltohexaose  (cytosol)
   Genes: g.28311.CDS.906

4. Amylomaltase (maltohexaose) (AMALT4), EC 2.4.1.25
   Maltose + Maltohexaose → D-glucose + maltoheptaose  (cytosol)
   Genes: g.28311.CDS.906

5. beta-fructofuranosidase (FFSD), EC 3.2.1.26
   H2O + Sucrose 6-phosphate → D-Fructose + D-Glucose 6-phosphate  (cytosol)

6. Alpha-Glucosidase (MALT), EC 3.2.1.20
   H2O + Maltose → 2 D-glucose  (cytosol)
   Genes: g.28311.CDS.734

7. maltose-6-phosphate hydrolase (MALT6PH)
   H2O + Maltose 6-phosphate → D-Glucose 6-phosphate + D-glucose  (cytosol)

8. maltose O-acetyltransferase (MALTATr), EC 2.3.1.79
   Acetyl-CoA + Maltose ⇌ Acetyl-maltose + CoA  (cytosol)
   Genes: g.28311.CDS.1652

9. Glycogen phosphorylase (GLCP3)
   Glycogen + H+ + phosphate ⇌ D-Glucose 1-phosphate + glycogen(n-1)  (cytosol)
   Genes: g.28311.CDS.723

10. Glycogen synthase ADPGlc (GLCS3)
   ADP alpha-D-glucoside(2-) + glycogen(n-1) ⇌ ADP + Glycogen  (cytosol)
   Genes: g.28311.CDS.109

Genes: g.28311.CDS.906, g.28311.CDS.723, g.28311.CDS.109, g.28311.CDS.734, g.28311.CDS.1652